Exchange and demand reactions in an organism or community that the file does not name
Subsystem of SRR9275396.asm1 (Gibbons-Lab/2021_microbiome_course_data), a genome-scale metabolic model of an organism or community that the file does not name. It holds 210 reactions.

Boundary reactions, cytosol, leaves the system: P-Cresol; S-Adenosyl-4-methylthio-2-oxobutanoate; Siroheme.

Boundary reactions, extracellular space, both ways: 1,5-Diaminopentane; 2,5-diketo-D-gluconate; 2-Aminoethylphosphonate; N 2 methyl 3 5 dinitrophenyl 4 methyl 3 5 dinitroaniline; 2 methylpropanoic acid; N N bis 3 5 dinitrotolyl amine; 3 AMP; 3 CMP; 3-Methylbutanoic acid; 3 methylbutanoic acid; 3 UMP; 4-Aminobutanoate; 4-Amino-5-hydroxymethyl-2-methylpyrimidine; 4-Hydroxybenzoate; Trans 4 Hydroxy L proline; 5'-deoxyribose; 5-Methylthio-D-ribose; L-alanine-D-glutamate-meso-2,6-diaminoheptanedioate; L-alanine-L-glutamate; Alpha L Arabinan; Acetate; Acetaldehyde; N-Acetyl-D-glucosamine; R Acetoin; Adenine; D-Alanine; L-Alanine; D-Alanyl-D-alanine; Alginate 5 units of D mannuronate completelly acetylated; L-Arabinose; Alpha-L-Arabinan (3 subunits); L-Arginine; L-Asparagine; Arsenate; L-Aspartate; Biotin; Butyrate (n-C4:0); Benzoate; Calcium; L-Carnosine; Cellobiose; Cys Gly; Choline; Choline sulfate; Citrate; Chloride; Carboxymycobactin T (R=8 carbon, final carbon is carboxyl group); CO2; Carbon monoxide; Co2+; Cytosine; Copper; L-Cysteine; Deoxyadenosine; Decanoate (n-C10:0); Deoxycytidine; Deoxyguanosine; 4,5-dihydroxy-2,3-pentanedione; Deoxyinosine; Deoxyribose; Deoxyuridine; 1-deoxy-D-xylulose; Enterochelin; Ethanolamine; Ethanol; Formaldehyde; Fe2+; Iron (Fe3+); Fe(III)dicitrate; Ferrypyoverdine P putida KT2440 specific; Fe-enterobactin; Folate; Formate; D-Fructose; L-Fucose; Fumarate; Beta D-Galactose; D-Galactose; D-Galactarate; D Galactarate; Galactomannan(n=4 repeat units mannose, alpha-1,4 man); Galactomannan(n=6 repeat units mannose, alpha-1,4 man); Galactitol; D-Galacturonate; D-Glucose; Glucomannan (n=4 repeat units, glc beta-1,4 man); Glucomannan (n=6 repeat units, glc beta-1,4 man); D-Glucarate; D-Glucuronate; L-Glutamine; L-Glutamate; Beta-1,3/1,4-glucan (Barley, n=4, Glc beta1->3,4 Glc); Beta-1,3/1,4-glucan (Barley, n=6, Glc beta1->3,4 Glc); Glycine; Glycine betaine; Glycerol; Glycolate; Oxidized glutathione; Reduced glutathione; Guanine; Hydrogen; Hydrogen peroxide; H2O; Hydrogen sulfide; H+; Hydroxylamine; Hexanesulfonate; L-Histidine; Hexanoate (n-C6:0); Hypoxanthine; Isobutanol; L-Isoleucine; Indole 3 acetate; Indole; Myo-Inositol; Iron bound extracellular staphyloferrin A; Iron bound extracellular staphyloferrin B; Potassium; D-Lactate; L-Lactate; Lactose; L-Leucine; Laminaribiose; L-Lysine; L-Lyxose; M-Xylene; D-Malate; L-Malate; Maltotriose; Mannotetraose; Melibiose; Methanol; D-Methionine; L-Methionine; 1-O-methyl-Beta-D-glucuronate; Magnesium; Manganese; Molybdate; Nitrogen; Ammonium; Nitrite; Nitrate; Nitric oxide; O2; Octanoate (n-C8:0); Ornithine; Oxalate; P-methyltoluene; Phenylacetaldehyde; Phenylethyl alcohol.

Boundary reactions, extracellular space, both ways: L-Phenylalanine; Protoheme; Phosphate; Pimelate; Propionate (n-C3:0); Diphosphate; 1-Propanol; L-Proline; L-Prolinylglycine; Pentanoate; Putrescine; Pyoverdine P putida specific; Pyruvate; Raffinose; D-Ribose; Riboflavin C17H20N4O6; L-Rhamnose; Sulfur; Salicylate; Salmochelin-S4; Salmochelin-S4-Fe-III; D-Sorbitol; Selenate; D-Serine; L-Serine; Selenite; Sulfite; Sulfate; Spermidine; Staphyloferrin A; Staphyloferrin B; Succinate; D-tartrate; Taurine; L-Threonine; Thymine; Thymidine; 2 4 6 Trinitrotoluene; Toluene; L-Tryptophan; Thiosulfate; L-Tyrosine; Undecaprenyl diphosphate; Undecaprenyl phosphate; Uracil; Urate; Urea; Uridine; L-Valine; Xanthine; Xanthosine; Xylotriose; D-Xylose; Xylan (4 backbone units, 1 glcur side chain); Xylan (8 backbone units, 2 glcur side chain); Xylobiose; Zinc.